70255.0 (lanl/friendlyNets): Glycolysis / Gluconeogenesis
Organism: Staphylococcus condimenti
20 reactions and 25 genes.
The model file names no subsystems; reactions are grouped by the subsystem or pathway that their identifiers have in BiGG, VMH, KEGG or MetaCyc, so a group may be only a fragment of its pathway.

1. ATP:oxaloacetate carboxy-lyase (transphosphorylating;phosphoenolpyruvate-forming), EC 4.1.1.49
   ATP + Oxaloacetate => CO2 + Phosphoenolpyruvate + ADP  (cytosol)
   Genes: pckA

2. 2-phospho-D-glycerate hydro-lyase (phosphoenolpyruvate-forming), EC 4.2.1.11
   2-Phospho-D-glycerate <=> H2O + Phosphoenolpyruvate  (cytosol)
   Genes: eno

3. beta-D-Glucose 6-phosphate ketol-isomerase, EC 5.3.1.9
   beta-D-Glucose 6-phosphate <=> D-fructose-6-phosphate  (cytosol)
   Genes: EL167_RS10015

4. (S)-Lactate:NAD+ oxidoreductase, EC 1.1.1.27
   NAD + L-Lactate <=> NADH + Pyruvate + H+  (cytosol)
   Genes: EL167_RS05585 or EL167_RS10890

5. ATP:pyruvate 2-O-phosphotransferase, EC 2.7.1.40
   ATP + Pyruvate => ADP + Phosphoenolpyruvate + H+  (cytosol)
   Genes: pyk

6. pyruvate:thiamin diphosphate acetaldehydetransferase (decarboxylating), EC 1.2.4.1, 2.2.1.6, 4.1.1.1
   Pyruvate + TPP + H+ => CO2 + 2-Hydroxyethyl-ThPP  (cytosol)
   Genes: (ilvN and WP_047132857.1) or (pdhA and EL167_RS09045) or EL167_RS01560

7. 2-(alpha-Hydroxyethyl)thiamine diphosphate:lipoamide, EC 1.2.4.1
   2-Hydroxyethyl-ThPP + Lipoamide <=> S-Acetyldihydrolipoamide + TPP  (cytosol)
   Genes: pdhA and EL167_RS09045

8. rxn00544, EC 4.1.1.1
   Acetaldehyde + TPP <=> 2-Hydroxyethyl-ThPP  (cytosol)
   Genes: EL167_RS01560

9. acetyl-CoA:enzyme N6-(dihydrolipoyl)lysine S-acetyltransferase, EC 2.3.1.12
   Acetyl-CoA + Dihydrolipoamide <=> CoA + S-Acetyldihydrolipoamide  (cytosol)
   Genes: EL167_RS09040

10. 2-Phospho-D-glycerate 2,3-phosphomutase, EC 5.4.2.1, 5.4.2.11, 5.4.2.12
   2-Phospho-D-glycerate <=> 3-Phosphoglycerate  (cytosol)
   Genes: EL167_RS02770 or gpmI

11. ATP:3-phospho-D-glycerate 1-phosphotransferase, EC 2.7.2.3
   ATP + 3-Phosphoglycerate <=> ADP + 1,3-Bisphospho-D-glycerate  (cytosol)
   Genes: EL167_RS10480

12. D-Glyceraldehyde-3-phosphate:NAD+ oxidoreductase(phosphorylating), EC 1.2.1.12, 1.2.1.59
   NAD + Phosphate + Glyceraldehyde3-phosphate <=> 1,3-Bisphospho-D-glycerate + NADH + H+  (cytosol)
   Genes: gap

13. D-Glyceraldehyde-3-phosphate:NADP+ oxidoreductase(phosphorylating), EC 1.2.1.13, 1.2.1.59
   NADPH + H+ + 1,3-Bisphospho-D-glycerate => NADP + Phosphate + Glyceraldehyde3-phosphate  (cytosol)
   Genes: EL167_RS05940

14. D-glyceraldehyde-3-phosphate aldose-ketose-isomerase, EC 5.3.1.1
   Glyceraldehyde3-phosphate <=> Glycerone-phosphate  (cytosol)
   Genes: tpiA

15. Ethanol:NAD+ oxidoreductase, EC 1.1.1.1, 1.1.1.71
   Ethanol + NAD <=> NADH + H+ + Acetaldehyde  (cytosol)
   Genes: adhP

16. Acetaldehyde:NAD+ oxidoreductase, EC 1.2.1.3, 1.2.1.5
   H2O + NAD + Acetaldehyde => NADH + Acetate + 2 H+  (cytosol)
   Genes: EL167_RS04805 or EL167_RS04235

17. Acetate:CoA ligase (AMP-forming), EC 6.2.1.1
   ATP + CoA + Acetate => PPi + AMP + Acetyl-CoA + H+  (cytosol)
   Genes: acsA

18. Acetaldehyde:NADP+ oxidoreductase, EC 1.2.1.3, 1.2.1.4, 1.2.1.5
   H2O + NADP + Acetaldehyde <=> NADPH + Acetate + 2 H+  (cytosol)
   Genes: EL167_RS01885 or EL167_RS01880

19. D-glucose 1-epimerase, EC 5.1.3.3
   D-Glucose <=> beta-D-Glucose  (cytosol)
   Genes: WP_082107846.1

20. alpha-D-Glucose 1-phosphate 1,6-phosphomutase, EC 5.4.2.2, 5.4.2.5
   Glucose-1-phosphate => D-glucose-6-phosphate  (cytosol)

Genes: pckA, pdhA, EL167_RS09045, EL167_RS01560, pyk, gap, EL167_RS04805, EL167_RS04235, EL167_RS10015, EL167_RS05585, EL167_RS10890, tpiA, EL167_RS09040, EL167_RS10480, EL167_RS02770, gpmI, adhP, ilvN, WP_047132857.1, eno, acsA, EL167_RS05940, EL167_RS01885, EL167_RS01880, WP_082107846.1